HepG2 (SysBioChalmers/EnzymeConstrained_humanModels): Glycerophospholipid metabolism
Organism: an organism or community that the file does not name
82 reactions and 107 genes.

- ATP + glycerol -> ADP + sn-glycerol-3-phosphate in the mitochondria. HMR_0448 (EC 2.7.1.30), encoded by GK5 or GK2 or GK or GK3P or GK6P.
- acyl-CoA-CL pool + sn-glycerol-3-phosphate -> 1-acylglycerol-3P-CL pool + CoA in the mitochondria. HMR_0579 (EC 2.3.1.15), encoded by GPAM or GPAT3 or GPAT4 or GPAT2.
- 1-acylglycerol-3P-CL pool + acyl-CoA-CL pool -> CoA + phosphatidate-CL pool in the mitochondria. HMR_0580 (EC 2.3.1.51), encoded by ABHD5 or AGPAT4 or MBOAT2 or AGPAT5 or AGPAT3 or AGPAT2 or MBOAT1 or LCLAT1 or AGPAT1 or AGPAT1 or AGPAT1 or AGPAT1 or AGPAT1 or AGPAT1 or AGPAT1.
- CTP + phosphatidate-CL pool -> CDP-diacylglycerol-CL pool + PPi in the mitochondria. HMR_0581 (EC 2.7.7.41), encoded by CDS2 or CDS1.
- CDP-diacylglycerol-CL pool + sn-glycerol-3-phosphate -> CMP + PGP-CL pool in the mitochondria. CDP-Diacylglycerol-Glycerol-3-Phosphate 3-Phosphatidyltransferase (EC 2.7.8.5), encoded by PGS1.
- H2O + PGP-CL pool -> PG-CL pool + Pi in the mitochondria. HMR_0584 (EC 3.1.3.27), no gene assigned.
- CDP-diacylglycerol-CL pool + PG-CL pool -> CL pool + CMP in the mitochondria. CDP-Diacylglycerol:Phosphatidylglycerol 3-Phosphatidyltransferase (EC 2.7.8.-), encoded by CRLS1.
- DHAP + H+ + NADPH -> NADP+ + sn-glycerol-3-phosphate in the cytosol. HMR_0478 (EC 1.1.1.94), encoded by GPD1.
- CDP-glycerol + H2O <-> CMP + sn-glycerol-3-phosphate in the cytosol. HMR_0484, no gene assigned.
- DHAP + H+ + NADH -> NAD+ + sn-glycerol-3-phosphate in the cytosol. HMR_0479 (EC 1.1.1.8), encoded by GPD1L or GPD1.
- DHAP + H+ + NADH -> NAD+ + sn-glycerol-3-phosphate in the peroxisome. HMR_0481 (EC 1.1.1.8), encoded by GPD1L or GPD1.
- DHAP [cytosol] + ubiquinol [mitochondria] -> sn-glycerol-3-phosphate [cytosol] + ubiquinone [mitochondria]. HMR_0483 (EC 1.1.5.3), encoded by GPD2.
- DHAP + FADH2 -> FAD + sn-glycerol-3-phosphate in the cytosol. HMR_0482 (EC 1.1.5.3), encoded by GPD2.
- 1-acylglycerol-3P-LD-PC pool + acyl-CoA-LD-PC pool -> CoA + phosphatidate-LD-PC pool in the cytosol. HMR_0589 (EC 2.3.1.51), encoded by ABHD5 or AGPAT4 or MBOAT2 or AGPAT5 or AGPAT3 or AGPAT2 or MBOAT1 or LCLAT1 or AGPAT1 or AGPAT1 or AGPAT1 or AGPAT1 or AGPAT1 or AGPAT1 or AGPAT1.
- H2O + phosphatidate-LD-PC pool -> 1,2-diacylglycerol-LD-PC pool + Pi in the cytosol. Phosphatidate Phosphatase (EC 3.1.3.4), encoded by PLPP1 or LPIN2 or PLPPR2 or PLPPR4 or PLPPR3 or LPIN3 or LPIN1 or PLPP2 or PLPP5 or PLPP3 or PLPP4.
- 1,2-diacylglycerol-LD-PC pool + CDP-choline + H+ -> CMP + PC-LD pool in the cytosol. Diacylglycerol Cholinephosphotransferase (EC 2.7.8.2), encoded by CHPT1 or CEPT1.
- PC-LD pool + serine -> choline + PS-LD pool in the cytosol. HMR_0623 (EC 2.7.8.29), encoded by PTDSS1.
- ATP + choline -> ADP + phosphocholine in the cytosol. HMR_0636 (EC 2.7.1.32), encoded by CHKB or CHKA.
- CTP + phosphocholine -> CDP-choline + H+ + PPi in the cytosol. HMR_0638 (EC 2.7.7.15), encoded by PCYT1B or PCYT1A.
- 1,2-diacylglycerol-bile-PC pool + CDP-choline + H+ -> bile-PC pool + CMP in the cytosol. HMR_0468 (EC 2.7.8.2), encoded by CHPT1 or CEPT1.
- H2O + phosphocholine -> choline + Pi in the cytosol. HMR_8424 (EC 3.1.3.75), encoded by PHOSPHO1.
- acetyl-CoA + choline -> acetylcholine + CoA in the cytosol. HMR_0640 (EC 2.3.1.6), encoded by CHAT.
- acetylcholine + H2O -> acetate + choline in the cytosol. Acetylcholinesterase (EC 3.1.1.7, 3.1.1.8), encoded by ACHE or BCHE.
- PS-LD pool -> CO2 + PE-LD pool in the cytosol. HMR_0627 (EC 4.1.1.65), encoded by PISD.
- PE-LD pool + serine -> ethanolamine + PS-LD pool in the cytosol. HMR_0622 (EC 2.7.8.29), encoded by PTDSS2.
- ethanolamine -> acetaldehyde + NH3 in the cytosol. HMR_0647 (EC 4.3.1.7), no gene assigned.
- ATP + ethanolamine -> ADP + ethanolamine-phosphate in the cytosol. HMR_0648 (EC 2.7.1.82), encoded by CHKB or CHKA or ETNK1 or ETNK2.
- ethanolamine-phosphate + H2O -> ethanolamine + Pi in the cytosol. HMR_0649 (EC 3.1.3.75), encoded by PHOSPHO1.
- CTP + ethanolamine-phosphate -> CDP-ethanolamine + PPi in the cytosol. HMR_0651 (EC 2.7.7.14), encoded by PCYT2.
- 1,2-diacylglycerol-LD-PE pool + CDP-ethanolamine -> CMP + PE-LD pool in the cytosol. Ethanolaminephosphotransferase (EC 2.7.8.1), encoded by CEPT1 or SELENOI.
- H2O + PE-LD pool -> ethanolamine + phosphatidate-LD-PE pool in the cytosol. Phospholipase D (EC 3.1.4.4), encoded by PLD1 or PLD3 or PLD2 or PLD4.
- H2O + phosphatidate-LD-PE pool -> 1,2-diacylglycerol-LD-PE pool + Pi in the cytosol. Phosphatidate Phosphatase (EC 3.1.3.4), encoded by PLPP1 or LPIN2 or PLPPR2 or PLPPR4 or PLPPR3 or LPIN3 or LPIN1 or PLPP2 or PLPP5 or PLPP3 or PLPP4.
- H2O + PE-LD pool -> 1-acyl-PE pool + fatty acid-LD-PE pool in the cytosol. HMR_0643 (EC 3.1.1.4), encoded by PLA2G10 or PLA2G3 or PLA2G4C or PLA2G4A or PLA2G2D or PLA2G12A or PLA2G5 or PLA2G12B or PLA2G2F or PLA2G4D or PLB1 or PLA2G4F or JMJD7-PLA2G4B or PLA2G1B or PLA2G16 or PLA2G6 or PLA2G2C or PLA2G4E or PLA2G2A or PLA2G2E or PLA2G4B.
- 1-acyl-PE pool + acyl-CoA-LD-PE pool -> CoA + PE-LD pool in the cytosol. HMR_0644 (EC 2.3.1.23), encoded by LPCAT2 or LPCAT3 or LPCAT1 or LPCAT4.
- PE-LD pool + SAM -> PE-NME-LD pool + SAH in the cytosol. S-Adenosyl-L-Methionine:Phosphatidylethanolamine N-Methyltransferase (EC 2.1.1.17), encoded by PEMT.
- PE-NME-LD pool + SAM -> PPE-NME2-LD pool + SAH in the cytosol. S-Adenosyl-L-Methionine:Phosphatidyl-N-Methylethanolamine N-Methyltransferase (EC 2.1.1.17), encoded by PEMT.
- H+ + PPE-NME2-LD pool + SAM -> PC-LD pool + SAH in the cytosol. S-Adenosyl-L-Methionine:Phosphatidyl-N-Dimethylethanolamine N-Methyltransferase (EC 2.1.1.17), encoded by PEMT.
- H2O + PC-LD pool -> choline + phosphatidate-LD-PC pool in the cytosol. Phospholipase D (EC 3.1.4.4), encoded by PLD1 or PLD3 or PLD2 or PLD4 or PLD6.
- H2O + PC-LD pool -> 2-lysolecithin pool + fatty acid-LD-PC pool in the cytosol. HMR_0630 (EC 3.1.1.4), encoded by PLA2G10 or PLA2G3 or PLA2G4C or PLA2G4A or PLA2G2D or PLA2G12A or PLA2G5 or PLA2G12B or PLA2G2F or PLA2G4D or PLB1 or PLA2G4F or JMJD7-PLA2G4B or PLA2G1B or PLA2G16 or PLA2G6 or PLA2G2C or PLA2G4E or PLA2G2A or PLA2G2E or PLA2G4B.
- 2-lysolecithin pool + acyl-CoA-LD-PC pool -> CoA + PC-LD pool in the cytosol. HMR_0632 (EC 2.3.1.23), encoded by LPCAT2 or LPCAT3 or LPCAT1 or LPCAT4.
- cholesterol + PC-LD pool -> 2-lysolecithin pool + cholesterol-ester pool in the cytosol. Phosphatidylcholine:Sterol O-Acyltransferase (EC 2.3.1.43), encoded by LCAT.
- 2-lysolecithin pool + H2O -> fatty acid-LD-PC pool + sn-glycerol-3-PC in the cytosol. HMR_0633 (EC 3.1.1.5), encoded by LYPLA2 or PNPLA6 or PLA2G15 or LGALS13 or CLC or PLA2G4A or LYPLA1 or PNPLA7 or PNPLA8 or PLB1 or ASPG or CLCF1.
- H2O + sn-glycerol-3-PC -> choline + sn-glycerol-3-phosphate in the cytosol. HMR_0635 (EC 3.1.4.2), encoded by GPCPD1.
- H2O + sn-glycerol-3-PC -> glycerol + phosphocholine in the cytosol. Sn-Glycero-3-Phosphocholine Cholinephosphohydrolase (EC 3.1.4.38), encoded by ENPP6.
- ATP + glycerol -> ADP + sn-glycerol-3-phosphate in the cytosol. HMR_0450 (EC 2.7.1.30), encoded by GK5 or GK2 or GK or GK3P or GK6P.
- 1-acyl-PE pool + H2O -> fatty acid-LD-PE pool + sn-glycerol-3-PE in the cytosol. HMR_0645 (EC 3.1.1.5), encoded by LYPLA2 or PNPLA6 or PLA2G15 or LGALS13 or CLC or PLA2G4A or LYPLA1 or PNPLA7 or PNPLA8 or PLB1 or ASPG or CLCF1.
- H2O + sn-glycerol-3-PE -> ethanolamine + sn-glycerol-3-phosphate in the cytosol. HMR_0646 (EC 3.1.4.2), encoded by GPCPD1.
- 1,2-diacylglycerol-LD-PS pool + CDP-ethanolamine -> CMP + PE-PS-LD pool in the cytosol. HMR_0615 (EC 2.7.8.1), encoded by CEPT1 or SELENOI.
- CO2 + PE-PS-LD pool -> PS-LD pool in the cytosol. HMR_0616 (EC 4.1.1.65), encoded by PISD.
- H2O + PS-LD pool -> phosphatidate-LD-PS pool + serine in the cytosol. HMR_0660 (EC 3.1.4.4), encoded by PLD1 or PLD3 or PLD2 or PLD4.
- H2O + phosphatidate-LD-PS pool -> 1,2-diacylglycerol-LD-PS pool + Pi in the cytosol. HMR_0599 (EC 3.1.3.4), encoded by PLPP1 or LPIN2 or PLPPR2 or PLPPR4 or PLPPR3 or LPIN3 or LPIN1 or PLPP2 or PLPP5 or PLPP3 or PLPP4.
- ethanolamine-phosphate + SAM -> N-methylethanolamine-phosphate + SAH in the cytosol. HMR_4627 (EC 2.1.1.103), encoded by CYP27A1.
- N-methylethanolamine-phosphate + SAM -> phosphodimethylethanolamine + SAH in the cytosol. HMR_4838 (EC 2.1.1.103), encoded by CYP27A1.
- H+ + phosphodimethylethanolamine + SAM -> phosphocholine + SAH in the cytosol. HMR_4839 (EC 2.1.1.103), encoded by CYP27A1.
- 1-acylglycerol-3P-LD-PE pool + acyl-CoA-LD-PE pool -> CoA + phosphatidate-LD-PE pool in the cytosol. HMR_0590 (EC 2.3.1.51), encoded by ABHD5 or AGPAT4 or MBOAT2 or AGPAT5 or AGPAT3 or AGPAT2 or MBOAT1 or LCLAT1 or AGPAT1 or AGPAT1 or AGPAT1 or AGPAT1 or AGPAT1 or AGPAT1 or AGPAT1.
- 1-acylglycerol-3P-LD-PS pool + acyl-CoA-LD-PS pool -> CoA + phosphatidate-LD-PS pool in the cytosol. HMR_0591 (EC 2.3.1.51), encoded by ABHD5 or AGPAT4 or MBOAT2 or AGPAT5 or AGPAT3 or AGPAT2 or MBOAT1 or LCLAT1 or AGPAT1 or AGPAT1 or AGPAT1 or AGPAT1 or AGPAT1 or AGPAT1 or AGPAT1.
- 1-acylglycerol-3P-LD-PI pool + acyl-CoA-LD-PI pool -> CoA + phosphatidate-LD-PI pool in the cytosol. HMR_0592 (EC 2.3.1.51), encoded by ABHD5 or AGPAT4 or MBOAT2 or AGPAT5 or AGPAT3 or AGPAT2 or MBOAT1 or LCLAT1 or AGPAT1 or AGPAT1 or AGPAT1 or AGPAT1 or AGPAT1 or AGPAT1 or AGPAT1.
- H2O + phosphatidate-LD-PI pool -> 1,2-diacylglycerol-LD-PI pool + Pi in the cytosol. HMR_0600 (EC 3.1.3.4), encoded by PLPP1 or LPIN2 or PLPPR2 or PLPPR4 or PLPPR3 or LPIN3 or LPIN1 or PLPP2 or PLPP5 or PLPP3 or PLPP4.
- CDP-diacylglycerol-LD-PI pool + PPi <-> CTP + phosphatidate-LD-PI pool in the cytosol. HMR_0607 (EC 2.7.7.41), encoded by CDS2 or CDS1.
- 1-acylglycerol-3P-LD-SM pool + acyl-CoA-LD-SM pool -> CoA + phosphatidate-LD-SM pool in the cytosol. 1-Acylglycerol-3-Phosphate O-Acyltransferase (EC 2.3.1.51), encoded by ABHD5 or AGPAT4 or MBOAT2 or AGPAT5 or AGPAT3 or AGPAT2 or MBOAT1 or LCLAT1 or AGPAT1 or AGPAT1 or AGPAT1 or AGPAT1 or AGPAT1 or AGPAT1 or AGPAT1.
- H2O + phosphatidate-LD-SM pool -> 1,2-diacylglycerol-LD-SM pool + Pi in the cytosol. Phosphatidate Phosphatase (EC 3.1.3.4), encoded by PLPP1 or LPIN2 or PLPPR2 or PLPPR4 or PLPPR3 or LPIN3 or LPIN1 or PLPP2 or PLPP5 or PLPP3 or PLPP4.
- 1-acylglycerol-3P-bile-PC pool + acyl-CoA-bile-PC pool -> CoA + phosphatidate-bile-PC pool in the cytosol. HMR_0594 (EC 2.3.1.51), encoded by ABHD5 or AGPAT4 or MBOAT2 or AGPAT5 or AGPAT3 or AGPAT2 or MBOAT1 or LCLAT1 or AGPAT1 or AGPAT1 or AGPAT1 or AGPAT1 or AGPAT1 or AGPAT1 or AGPAT1.
- H2O + phosphatidate-bile-PC pool -> 1,2-diacylglycerol-bile-PC pool + Pi in the cytosol. HMR_0602 (EC 3.1.3.4), encoded by PLPP1 or LPIN2 or PLPPR2 or PLPPR4 or PLPPR3 or LPIN3 or LPIN1 or PLPP2 or PLPP5 or PLPP3 or PLPP4.
- CDP-diacylglycerol-LD-PI pool + inositol -> CMP + PI pool in the cytosol. HMR_0610 (EC 2.7.8.11), encoded by CDIPT.
- CDP-diacylglycerol-LD-PI pool + inositol -> CMP + PI pool in the endoplasmic reticulum. HMR_0613 (EC 2.7.8.11), encoded by CDIPT.
- 1-acylglycerol-3P-LD-TG1 pool + NADP+ <-> acylglycerone-phosphate + H+ + NADPH in the cytosol. HMR_7591 (EC 1.1.1.2), encoded by AKR1A1.
- acylglycerone-phosphate + hexadecanol -> alkyl-glycerone-3-phosphate + palmitate in the peroxisome. HMR_7594 (EC 2.5.1.26), encoded by AGPS.
- 1-alkyl-2-acylglycerophosphoethanolamine + H+ + NADPH + O2 -> 2 H2O + NADP+ + O-1-alk-1-enyl-2-acyl-sn-glycero-3-phosphoethanolamine in the cytosol. HMR_7601 (EC 1.14.99.19), no gene assigned.
- 2-acetyl-1-alkyl-sn-glycero-3-phosphocholine + H2O -> 1-organyl-2-lyso-sn-glycero-3-phosphocholine + acetate in the extracellular. HMR_7612 (EC 3.1.1.47), encoded by PLA2G7.
- ATP + glycerone -> ADP + DHAP in the extracellular. ATP:Glycerone Phosphotransferase (EC 2.7.1.29), encoded by TKFC.
- acetylcholine + CoA <-> acetyl-CoA + choline in the nucleus. HMR_8362 (EC 2.3.1.6), encoded by CHAT.
- acetylcholine + H2O -> acetate + choline in the extracellular. HMR_8421 (EC 3.1.1.7, 3.1.1.8), encoded by ACHE or BCHE.
- 1-alkyldihydroxyacetone-phosphate + H+ + NADPH <-> alkyl-glycerone-3-phosphate + NADP+ in the cytosol. HMR_8423, no gene assigned.
- alkyl-glycerone-3-phosphate + fatty acid-LD-TG2 pool -> 2-acyl-1-alkyl-sn-glycero-3-phosphate + H2O in the cytosol. HMR_7597, no gene assigned.
- 2-acetyl-1-alkyl-sn-glycero-3-phosphocholine + H2O -> 1-alkyl-2-lysoglycerol-3-phosphocholine + acetate in the extracellular. HMR_8519 (EC 3.1.1.47), encoded by PLA2G7.
- 1-radyl-2-acyl-sn-glycero-3-phosphocholine + H2O -> 1-alkyl-2-lysoglycerol-3-phosphocholine + fatty acid-LD-TG2 pool in the cytosol. HMR_8522, no gene assigned.
- 1-alkyl-2-lysoglycerol-3-phosphocholine + acetyl-CoA -> 2-acetyl-1-alkyl-sn-glycero-3-phosphocholine + CoA in the cytosol. HMR_8521, no gene assigned.
- 2-acetyl-1-alkyl-sn-glycero-3-phosphocholine + H2O -> 1-organyl-2-lyso-sn-glycero-3-phosphocholine + acetate in the cytosol. HMR_7611 (EC 3.1.1.47), encoded by PAFAH1B1 or PAFAH1B3 or PAFAH2 or ASPG or PAFAH1B2.
- 1-organyl-2-lyso-sn-glycero-3-phosphocholine + acetyl-CoA -> 2-acetyl-1-alkyl-sn-glycero-3-phosphocholine + CoA in the cytosol. HMR_7613 (EC 2.3.1.67), encoded by LPCAT2 or LPCAT1.
- 2-acetyl-1-alkyl-sn-glycero-3-phosphocholine + H2O -> 1-alkyl-2-lysoglycerol-3-phosphocholine + acetate in the cytosol. HMR_8518 (EC 3.1.1.47), encoded by PAFAH1B1 or PAFAH1B3 or PAFAH2 or ASPG or PAFAH1B2.
- H2O + PC-LD pool -> choline + phosphatidate-LD-PC pool in the Golgi apparatus. HMR_8523 (EC 3.1.4.4), encoded by PLD1 or PLD3 or PLD2 or PLD4.
- H2O + PC-LD pool -> choline + phosphatidate-LD-PC pool in the endoplasmic reticulum. HMR_8525 (EC 3.1.4.4), encoded by PLD1 or PLD3 or PLD2 or PLD4.

Genes: GK5, GK2, GK, GK3P, GK6P, CHPT1, CEPT1, GPD1, GPD1L, GPD2, GPAM, GPAT3, GPAT4, GPAT2, ABHD5, AGPAT4, MBOAT2, AGPAT5, AGPAT3, AGPAT2, MBOAT1, LCLAT1, AGPAT1, CDS2, CDS1, PGS1, CRLS1, PLPP1, LPIN2, PLPPR2, PLPPR4, PLPPR3, LPIN3, LPIN1, PLPP2, PLPP5, PLPP3, PLPP4, CDIPT, SELENOI, PISD, PTDSS2, PTDSS1, PLD1, PLD3, PLD2, PLD4, PLD6, PLA2G10, PLA2G3, PLA2G4C, PLA2G4A, PLA2G2D, PLA2G12A, PLA2G5, PLA2G12B, PLA2G2F, PLA2G4D, PLB1, PLA2G4F, JMJD7-PLA2G4B, PLA2G1B, PLA2G16, PLA2G6, PLA2G2C, PLA2G4E, PLA2G2A, PLA2G2E, PLA2G4B, LPCAT2, LPCAT3, LPCAT1, LPCAT4, LYPLA2, PNPLA6, PLA2G15, LGALS13, CLC, LYPLA1, PNPLA7, PNPLA8, ASPG, CLCF1, LCAT, GPCPD1, CHKB, CHKA, PCYT1B, PCYT1A, CHAT, ACHE, BCHE, ETNK1, ETNK2, PHOSPHO1, PCYT2, PEMT, CYP27A1, AKR1A1, AGPS, PAFAH1B1, PAFAH1B3, PAFAH2, PAFAH1B2, PLA2G7, TKFC, ENPP6